KBase model GCF_000007765.1: Cysteine and methionine metabolism
Organism: Coxiella burnetii RSA 493
8 reactions and 5 genes.
The model file names no subsystems; reactions are grouped by the subsystem or pathway that their identifiers have in BiGG, VMH, KEGG or MetaCyc, so a group may be only a fragment of its pathway.

reaction | equation | compartment | EC | gene rule | PMID
L-Cysteine hydrogen-sulfide-lyase (deaminating; pyruvate-forming) | H2O + L-Cysteine => NH3 + Pyruvate + H+ + H2S | cytosol | 4.1.99.1, 4.4.1.1, 4.4.1.28 | metC | -
O4-succinyl-L-homoserine:hydrogen sulfide S-(3-amino-3-carboxypropyl)transferase | H2S + O-Succinyl-L-homoserine => Succinate + Homocysteine | cytosol | 2.5.1.-, 2.5.1.48 | - | -
5-Methyltetrahydropteroyltri-L-glutamate:L-homocysteine S-methyltransferase | Homocysteine + 5-Methyltetrahydropteroyltri-L-glutamate <=> L-Methionine + Tetrahydropteroyltri-L-glutamate | cytosol | 2.1.1.14 | metE | -
ATP:L-methionine S-adenosyltransferase | H2O + ATP + L-Methionine => Phosphate + PPi + S-Adenosyl-L-methionine + H+ | cytosol | 2.5.1.6 | metK | -
L-methionine:oxidized-thioredoxin S-oxidoreductase | H2O + L-Methionine + trdox <=> L-Methionine S-oxide + trdrd | cytosol | 1.8.4.13, 1.8.4.14 | msrA/msrB | -
S-Adenosyl-L-homocysteine hydrolase | H2O + S-Adenosyl-homocysteine <=> Homocysteine + Adenosine | cytosol | 3.3.1.1 | ahcY | -
5-Methyltetrahydrofolate:L-homocysteine S-methyltransferase | Homocysteine + 5-Methyltetrahydrofolate => L-Methionine + Tetrahydrofolate | cytosol | 2.1.1.13 | - | -
Succinyl-CoA:L-homoserine O-succinyltransferase | Succinyl-CoA + L-Homoserine => CoA + O-Succinyl-L-homoserine | cytosol | 2.3.1.46 | - | -